One subsystem of ecModel (SysBioChalmers/EnzymeConstrained_humanModels), a genome-scale metabolic model of Homo sapiens: 66 reactions and 26 genes.

1. (No1)
   acetoacetyl-CoA [cytosol] + acetyl-CoA [cytosol] + H2O [cytosol] + 0.0066613 prot_Q01581 [extracellular] → CoA [cytosol] + H+ [cytosol] + HMG-CoA [cytosol]
   Genes: HMGCS1

2. (No1)
   (R)-5-diphosphomevalonate [cytosol] + ATP [cytosol] + 6.1728e-05 prot_P53602 [extracellular] → ADP [cytosol] + CO2 [cytosol] + isopentenyl-pPP [cytosol] + Pi [cytosol]
   Genes: MVD

3. (arm)
   dimethylallyl-PP + isopentenyl-pPP → pmet_HMR_1457  (cytosol)
   Genes: GGPS1 or FDPS

4. (No1)
   2.8935e-08 prot_O95749 [extracellular] + pmet_HMR_1457 [cytosol] → geranyl-PP [cytosol] + PPi [cytosol]
   Genes: GGPS1

5. (arm)
   geranyl-PP + isopentenyl-pPP → pmet_HMR_1460  (cytosol)
   Genes: GGPS1 or FDPS

6. (No1)
   2.8935e-08 prot_O95749 [extracellular] + pmet_HMR_1460 [cytosol] → farnesyl-PP [cytosol] + PPi [cytosol]
   Genes: GGPS1

7. (No2)
   0.00024428 prot_P14324 [extracellular] + pmet_HMR_1460 [cytosol] → farnesyl-PP [cytosol] + PPi [cytosol]
   Genes: FDPS

8. (No2)
   0.00024428 prot_P14324 [extracellular] + pmet_HMR_1457 [cytosol] → geranyl-PP [cytosol] + PPi [cytosol]
   Genes: FDPS

9. (No1)
   H+ [cytosol] + NADH [cytosol] + O2 [cytosol] + provitamin D3 [cytosol] + 0.0038052 prot_Q02318 [extracellular] → 27alpha-hydroxy-7-dehydrocholesterol [cytosol] + H2O [cytosol] + NAD+ [cytosol]
   Genes: CYP27A1

10. (No1)
   H+ [cytosol] + NADPH [cytosol] + zymosterol [cytosol] + 0.0016244 prot_Q15392 [extracellular] → cholestenol [cytosol] + NADP+ [cytosol]
   Genes: DHCR24

11. (No1)
   HMG-CoA [mitochondria] + 0.0021872 prot_P35914 [extracellular] → acetoacetate [mitochondria] + acetyl-CoA [mitochondria]
   Genes: HMGCL

12. (No1)
   acetoacetate [mitochondria] + ATP [mitochondria] + CoA [mitochondria] + 6.3371e-05 prot_Q86V21 [extracellular] → acetoacetyl-CoA [mitochondria] + AMP [mitochondria] + PPi [mitochondria]
   Genes: AACS

13. (No1)
   2 H+ [peroxisome] + HMG-CoA [peroxisome] + 2 NADPH [peroxisome] + 0.012077 prot_P04035 [extracellular] → (R)-mevalonate [peroxisome] + CoA [peroxisome] + 2 NADP+ [peroxisome]
   Genes: HMGCR

14. Mevalonate Kinase (ATP) (No1)
   (R)-mevalonate [peroxisome] + ATP [peroxisome] + 1.2684e-05 prot_Q03426 [extracellular] → ADP [peroxisome] + H+ [peroxisome] + (R)-5-phosphomevalonate [peroxisome]
   Genes: MVK

15. Phosphomevalonate Kinase (No1)
   ATP [peroxisome] + (R)-5-phosphomevalonate [peroxisome] + 8.1699e-05 prot_Q15126 [extracellular] → ADP [peroxisome] + (R)-5-diphosphomevalonate [peroxisome]
   Genes: PMVK

16. Diphosphomevalonate Decarboxylase (No1)
   ATP [peroxisome] + (R)-5-diphosphomevalonate [peroxisome] + 6.1728e-05 prot_P53602 [extracellular] → ADP [peroxisome] + CO2 [peroxisome] + isopentenyl-pPP [peroxisome] + Pi [peroxisome]
   Genes: MVD

17. Dimethylallyltranstransferase (No1)
   isopentenyl-pPP [peroxisome] + dimethylallyl-PP [peroxisome] + 0.00024428 prot_P14324 [extracellular] → PPi [peroxisome] + geranyl-PP [peroxisome]
   Genes: FDPS

18. Geranyltranstransferase (No1)
   isopentenyl-pPP [peroxisome] + geranyl-PP [peroxisome] + 0.00024428 prot_P14324 [extracellular] → PPi [peroxisome] + farnesyl-PP [peroxisome]
   Genes: FDPS

19. Isopentenyl-Diphosphate D-Isomerase (No1)
   isopentenyl-pPP [peroxisome] + 0.00052809 prot_Q13907 [extracellular] → dimethylallyl-PP [peroxisome]
   Genes: IDI1

20. Isopentenyl-Diphosphate D-Isomerase (reversible) (No1)
   dimethylallyl-PP [peroxisome] + 0.00052809 prot_Q13907 [extracellular] → isopentenyl-pPP [peroxisome]
   Genes: IDI1

21. Hydroxymethylglutaryl Coenzyme A Lyase (No1)
   HMG-CoA [peroxisome] + 0.0021872 prot_P35914 [extracellular] → acetyl-CoA [peroxisome] + acetoacetate [peroxisome]
   Genes: HMGCL

22. (reversible) (No1)
   2 acetyl-CoA [peroxisome] + 3.0864e-07 prot_Q9BWD1 [extracellular] → acetoacetyl-CoA [peroxisome] + CoA [peroxisome]
   Genes: ACAT2

23. (No1)
   acetoacetyl-CoA [peroxisome] + CoA [peroxisome] + 9.4162e-06 prot_Q9BWD1 [extracellular] → 2 acetyl-CoA [peroxisome]
   Genes: ACAT2

24. Sterol O-Acyltransferase (Acyl-Coenzyme A: Cholesterol Acyltransferase) 1 (No1)
   cholesterol [cytosol] + R Group 1 Coenzyme A [cytosol] + 2.69e-08 prot_P35610 [extracellular] → CoA [cytosol] + Cholesterol Ester [cytosol]
   Genes: SOAT1

25. Hydrolysis of 1-Gamma-Linolenoyl-Cholesterol, Cholesterol-Ester (18:3, Delta 6, 9, 12) (No1)
   H2O [lysosome] + 1-Gamma-Linolenoyl-Cholesterol, Cholesterol-Ester (18:3, Delta 6, 9, 12) [lysosome] + 6.7022e-07 prot_P38571 [extracellular] → cholesterol [lysosome] + gamma-linolenate [lysosome] + H+ [lysosome]
   Genes: LIPA

26. Hydrolysis of 1-Linoleoyl-Cholesterol, Cholesterol-Ester (18:2, Delta 9, 12) (No1)
   H2O [lysosome] + 1-Linoleoyl-Cholesterol, Cholesterol-Ester (18:2, Delta 9, 12) [lysosome] + 6.7022e-07 prot_P38571 [extracellular] → cholesterol [lysosome] + H+ [lysosome] + linoleate [lysosome]
   Genes: LIPA

27. Hydrolysis of 1-Vaccenoyl-Cholesterol, Cholesterol-Ester (18:1, Delta 11) (No1)
   H2O [lysosome] + 1-Vaccenoyl-Cholesterol, Cholesterol-Ester (18:1, Delta 11) [lysosome] + 6.7022e-07 prot_P38571 [extracellular] → cholesterol [lysosome] + cis-vaccenic acid [lysosome] + H+ [lysosome]
   Genes: LIPA

28. Hydrolysis of 1-Timnodnoyl-Cholesterol, Cholesterol-Ester (20:5, Delta 5, 8, 11, 14, 17) (No1)
   H2O [lysosome] + 1-Timnodnoyl-Cholesterol, Cholesterol-Ester (20:5, Delta 5,8,11,14,17) [lysosome] + 6.7022e-07 prot_P38571 [extracellular] → cholesterol [lysosome] + EPA [lysosome] + H+ [lysosome]
   Genes: LIPA

29. Hydrolysis of Cholesteryl Arachidonate, Cholesterol-Ester (20:4, Delta 5, 8, 11, 14) (No1)
   H2O [lysosome] + Cholesteryl Arachidonate, Cholesterol-Ester (20:4, Delta 5,8,11,14) [lysosome] + 6.7022e-07 prot_P38571 [extracellular] → arachidonate [lysosome] + cholesterol [lysosome] + H+ [lysosome]
   Genes: LIPA

30. Hydrolysis of Cholesteryl Docosahexanoate, Cholesterol-Ester (22:6, Delta 4, 7, 10, 13, 16, 19) (No1)
   H2O [lysosome] + Cholesteryl Docosahexanoate, Cholesterol-Ester (22:6, Delta 4,7,10,13,16,19) [lysosome] + 6.7022e-07 prot_P38571 [extracellular] → cholesterol [lysosome] + DHA [lysosome] + H+ [lysosome]
   Genes: LIPA

31. C-14 Sterol Reductase (No1)
   H+ [endoplasmic reticulum] + NADPH [endoplasmic reticulum] + 4,4-dimethyl-5alpha-cholesta-8,14,24-trien-3beta-ol [endoplasmic reticulum] + 0.00429 prot_O76062 [extracellular] → NADP+ [endoplasmic reticulum] + 14-demethyllanosterol [endoplasmic reticulum]
   Genes: TM7SF2

32. C-4 Sterol Methyl Oxidase (4, 4-Dimethylzymosterol) (No1)
   3 H+ [endoplasmic reticulum] + 3 NADPH [endoplasmic reticulum] + 3 O2 [endoplasmic reticulum] + 14-demethyllanosterol [endoplasmic reticulum] + 3.5311e-05 prot_Q15800 [extracellular] → 4 H2O [endoplasmic reticulum] + 3 NADP+ [endoplasmic reticulum] + 4alpha-carboxy-4beta-methyl-5alpha-cholesta-8,24-dien-3beta-ol [endoplasmic reticulum]
   Genes: MSMO1

33. C-3 Sterol Dehydrogenase (4-Methylzymosterol) (No1)
   NADP+ [endoplasmic reticulum] + 4alpha-carboxy-4beta-methyl-5alpha-cholesta-8,24-dien-3beta-ol [endoplasmic reticulum] + 1.1067e-06 prot_Q15738 [extracellular] → CO2 [endoplasmic reticulum] + H+ [endoplasmic reticulum] + NADPH [endoplasmic reticulum] + 3-keto-4-methylzymosterol [endoplasmic reticulum]
   Genes: NSDHL

34. C-4 Methyl Sterol Oxidase (No1)
   NADP+ [endoplasmic reticulum] + O2 [endoplasmic reticulum] + 3-keto-4-methylzymosterol [endoplasmic reticulum] + 1.1067e-06 prot_Q15738 [extracellular] → CO2 [endoplasmic reticulum] + H+ [endoplasmic reticulum] + NADPH [endoplasmic reticulum] + Zymosterol Intermediate 2 [endoplasmic reticulum]
   Genes: NSDHL

35. C-3 Sterol Keto Reductase (Zymosterol) (No1)
   H+ [endoplasmic reticulum] + NADPH [endoplasmic reticulum] + Zymosterol Intermediate 2 [endoplasmic reticulum] + 1.4172e-06 prot_P51659 [extracellular] → NADP+ [endoplasmic reticulum] + zymosterol [endoplasmic reticulum]
   Genes: HSD17B4

36. 3-Beta-Hydroxysteroid-Delta (8), Delta (7)-Isomerase (No1)
   zymosterol [endoplasmic reticulum] + 0.00065669 prot_Q15125 [extracellular] → 5alpha-cholesta-7,24-dien-3beta-ol [endoplasmic reticulum]
   Genes: EBP

37. Lathosterol Oxidase (No1)
   H+ [endoplasmic reticulum] + NADPH [endoplasmic reticulum] + O2 [endoplasmic reticulum] + 5alpha-cholesta-7,24-dien-3beta-ol [endoplasmic reticulum] + 0.00079365 prot_O75845 [extracellular] → 2 H2O [endoplasmic reticulum] + NADP+ [endoplasmic reticulum] + 7-dehydrodesmosterol [endoplasmic reticulum]
   Genes: SC5D

38. 7-Dehydrocholesterol Reductase (No1)
   H+ [endoplasmic reticulum] + NADPH [endoplasmic reticulum] + 7-dehydrodesmosterol [endoplasmic reticulum] + 0.50547 prot_Q9UBM7 [extracellular] → NADP+ [endoplasmic reticulum] + desmosterol [endoplasmic reticulum]
   Genes: DHCR7

39. 24-Dehydrocholesterol Reductase [Precursor] (No1)
   FADH2 [endoplasmic reticulum] + desmosterol [endoplasmic reticulum] + 2.9301e-06 prot_Q15392 [extracellular] → cholesterol [endoplasmic reticulum] + FAD [endoplasmic reticulum]
   Genes: DHCR24

40. Desmosterol Reductase (No1)
   H+ [endoplasmic reticulum] + NADPH [endoplasmic reticulum] + desmosterol [endoplasmic reticulum] + 0.0016244 prot_Q15392 [extracellular] → cholesterol [endoplasmic reticulum] + NADP+ [endoplasmic reticulum]
   Genes: DHCR24

41. Lanosterol D24-Reductase (reversible) (No1)
   H+ [endoplasmic reticulum] + NADPH [endoplasmic reticulum] + 5alpha-cholesta-7,24-dien-3beta-ol [endoplasmic reticulum] + 0.0016244 prot_Q15392 [extracellular] → NADP+ [endoplasmic reticulum] + lathosterol [endoplasmic reticulum]
   Genes: DHCR24

42. Lathosterol Oxidase (No1)
   H+ [endoplasmic reticulum] + NADPH [endoplasmic reticulum] + O2 [endoplasmic reticulum] + lathosterol [endoplasmic reticulum] + 0.00079365 prot_O75845 [extracellular] → 2 H2O [endoplasmic reticulum] + NADP+ [endoplasmic reticulum] + provitamin D3 [endoplasmic reticulum]
   Genes: SC5D

43. 7-Dehydrocholesterol Reductase (No1)
   H+ [endoplasmic reticulum] + NADPH [endoplasmic reticulum] + provitamin D3 [endoplasmic reticulum] + 0.50547 prot_Q9UBM7 [extracellular] → cholesterol [endoplasmic reticulum] + NADP+ [endoplasmic reticulum]
   Genes: DHCR7

44. Lanosterol D24-Reductase (No1)
   NADP+ [endoplasmic reticulum] + lathosterol [endoplasmic reticulum] + 2.9301e-06 prot_Q15392 [extracellular] → H+ [endoplasmic reticulum] + NADPH [endoplasmic reticulum] + 5alpha-cholesta-7,24-dien-3beta-ol [endoplasmic reticulum]
   Genes: DHCR24

45. 5Alpha-Cholest-7-En-3Beta-Ol Delta7-Delta8-Isomerase (No1)
   lathosterol [endoplasmic reticulum] + 0.00065669 prot_Q15125 [extracellular] → cholestenol [endoplasmic reticulum]
   Genes: EBP

46. 3-Beta-Hydroxysteroid-Delta (8), Delta (7)-Isomerase (No1)
   cholestenol [endoplasmic reticulum] + 0.00065669 prot_Q15125 [extracellular] → lathosterol [endoplasmic reticulum]
   Genes: EBP

47. Delta24-Sterol Reductase (reversible) (No1)
   NADP+ [endoplasmic reticulum] + cholestenol [endoplasmic reticulum] + 2.9301e-06 prot_Q15392 [extracellular] → H+ [endoplasmic reticulum] + NADPH [endoplasmic reticulum] + zymosterol [endoplasmic reticulum]
   Genes: DHCR24

48. Delta24-Sterol Reductase (No1)
   H+ [endoplasmic reticulum] + NADPH [endoplasmic reticulum] + zymosterol [endoplasmic reticulum] + 0.0016244 prot_Q15392 [extracellular] → NADP+ [endoplasmic reticulum] + cholestenol [endoplasmic reticulum]
   Genes: DHCR24

49. 5Alpha-Cholest-7-En-3Beta-Ol Delta7-Delta8-Isomerase (reversible) (No1)
   cholestenol [endoplasmic reticulum] + 0.00065669 prot_Q15125 [extracellular] → lathosterol [endoplasmic reticulum]
   Genes: EBP

50. C-4 Methyl Sterol Oxidase (arm)
   NAD+ + O2 + 3-keto-4-methylzymosterol → pmet_C4STMO2r  (endoplasmic reticulum)
   Genes: MSMO1 or NSDHL

51. C-4 Methyl Sterol Oxidase (No1)
   1.7147e-05 prot_Q15800 [extracellular] + pmet_C4STMO2r [endoplasmic reticulum] → CO2 [endoplasmic reticulum] + H+ [endoplasmic reticulum] + NADH [endoplasmic reticulum] + Zymosterol Intermediate 2 [endoplasmic reticulum]
   Genes: MSMO1

52. C-4 Methyl Sterol Oxidase (No2)
   1.5288e-07 prot_Q15738 [extracellular] + pmet_C4STMO2r [endoplasmic reticulum] → CO2 [endoplasmic reticulum] + H+ [endoplasmic reticulum] + NADH [endoplasmic reticulum] + Zymosterol Intermediate 2 [endoplasmic reticulum]
   Genes: NSDHL

53. C-3 Sterol Dehydrogenase (4-Methylzymosterol) (No1)
   NAD+ [endoplasmic reticulum] + 4alpha-carboxy-4beta-methyl-5alpha-cholesta-8,24-dien-3beta-ol [endoplasmic reticulum] + 1.5288e-07 prot_Q15738 [extracellular] → CO2 [endoplasmic reticulum] + H+ [endoplasmic reticulum] + NADH [endoplasmic reticulum] + 3-keto-4-methylzymosterol [endoplasmic reticulum]
   Genes: NSDHL

54. 4, 4-Dimethyl-5A-Cholesta-8, 24-Dien-3B-Ol:NADP+ D14-Oxidoreductase (No1)
   NADP+ [endoplasmic reticulum] + 14-demethyllanosterol [endoplasmic reticulum] + 0.00429 prot_O76062 [extracellular] → H+ [endoplasmic reticulum] + NADPH [endoplasmic reticulum] + 4,4-dimethyl-5alpha-cholesta-8,14,24-trien-3beta-ol [endoplasmic reticulum]
   Genes: TM7SF2

55. 4, 4-Dimethyl-5A-Cholesta-8, 24-Dien-3B-Ol:NADP+ D14-Oxidoreductase (reversible) (No1)
   H+ [endoplasmic reticulum] + NADPH [endoplasmic reticulum] + 4,4-dimethyl-5alpha-cholesta-8,14,24-trien-3beta-ol [endoplasmic reticulum] + 0.00429 prot_O76062 [extracellular] → NADP+ [endoplasmic reticulum] + 14-demethyllanosterol [endoplasmic reticulum]
   Genes: TM7SF2

56. Lanosterol, NADPH:Oxygen Oxidoreductase (14-Methyl Cleaving) (reversible) (No1)
   formate [endoplasmic reticulum] + 4 H2O [endoplasmic reticulum] + 3 NADP+ [endoplasmic reticulum] + 4,4-dimethyl-5alpha-cholesta-8,14,24-trien-3beta-ol [endoplasmic reticulum] + 0.044092 prot_Q16850 [extracellular] → 2 H+ [endoplasmic reticulum] + 3 NADPH [endoplasmic reticulum] + 3 O2 [endoplasmic reticulum] + lanosterol [endoplasmic reticulum]
   Genes: CYP51A1

57. Lanosterol, NADPH:Oxygen Oxidoreductase (14-Methyl Cleaving) (No1)
   2 H+ [endoplasmic reticulum] + 3 NADPH [endoplasmic reticulum] + 3 O2 [endoplasmic reticulum] + lanosterol [endoplasmic reticulum] + 0.044092 prot_Q16850 [extracellular] → formate [endoplasmic reticulum] + 4 H2O [endoplasmic reticulum] + 3 NADP+ [endoplasmic reticulum] + 4,4-dimethyl-5alpha-cholesta-8,14,24-trien-3beta-ol [endoplasmic reticulum]
   Genes: CYP51A1

58. Lanosterol Synthase (No1)
   squalene 2,3-oxide [endoplasmic reticulum] + 6.8144e-05 prot_P48449 [extracellular] → lanosterol [endoplasmic reticulum]
   Genes: LSS

59. Squalene Epoxidase, Endoplasmic Reticular (NADP) (No1)
   H+ [endoplasmic reticulum] + NADPH [endoplasmic reticulum] + O2 [endoplasmic reticulum] + squalene [endoplasmic reticulum] + 0.015179 prot_Q14534 [extracellular] → H2O [endoplasmic reticulum] + NADP+ [endoplasmic reticulum] + squalene 2,3-oxide [endoplasmic reticulum]
   Genes: SQLE

60. Squalene Synthase (No1)
   H+ [endoplasmic reticulum] + NADPH [endoplasmic reticulum] + 2 farnesyl-PP [endoplasmic reticulum] + 0.00058113 prot_P37268 [extracellular] → NADP+ [endoplasmic reticulum] + 2 PPi [endoplasmic reticulum] + squalene [endoplasmic reticulum]
   Genes: FDFT1

61. Presqualene Diphosphate:Farnesyl-Diphosphate Farnesyltransferase (reversible) (No1)
   NADP+ [endoplasmic reticulum] + PPi [endoplasmic reticulum] + squalene [endoplasmic reticulum] + 8.4175e-05 prot_P37268 [extracellular] → H+ [endoplasmic reticulum] + NADPH [endoplasmic reticulum] + presqualene-PP [endoplasmic reticulum]
   Genes: FDFT1

62. Presqualene Diphosphate:Farnesyl-Diphosphate Farnesyltransferase (No1)
   H+ [endoplasmic reticulum] + NADPH [endoplasmic reticulum] + presqualene-PP [endoplasmic reticulum] + 0.00058113 prot_P37268 [extracellular] → NADP+ [endoplasmic reticulum] + PPi [endoplasmic reticulum] + squalene [endoplasmic reticulum]
   Genes: FDFT1

63. Farnesyl-Diphosphate:Farnesyl-Diphosphate Farnesyltransferase (reversible) (No1)
   PPi [endoplasmic reticulum] + presqualene-PP [endoplasmic reticulum] + 8.4175e-05 prot_P37268 [extracellular] → 2 farnesyl-PP [endoplasmic reticulum]
   Genes: FDFT1

64. Farnesyl-Diphosphate:Farnesyl-Diphosphate Farnesyltransferase (No1)
   2 farnesyl-PP [endoplasmic reticulum] + 8.4175e-05 prot_P37268 [extracellular] → PPi [endoplasmic reticulum] + presqualene-PP [endoplasmic reticulum]
   Genes: FDFT1

65. Delta14-Sterol Reductase (No1)
   H+ [cytosol] + NADPH [cytosol] + 4,4-Dimethylcholesta-8(9),14-Dien-3Beta-Ol [cytosol] + 0.00429 prot_O76062 [extracellular] → 4,4-dimethyl-5alpha-cholesta-8-en-3-beta-ol [cytosol] + NADP+ [cytosol]
   Genes: TM7SF2

66. Delta14-Sterol Reductase (reversible) (No1)
   4,4-dimethyl-5alpha-cholesta-8-en-3-beta-ol [cytosol] + NADP+ [cytosol] + 0.00429 prot_O76062 [extracellular] → H+ [cytosol] + NADPH [cytosol] + 4,4-Dimethylcholesta-8(9),14-Dien-3Beta-Ol [cytosol]
   Genes: TM7SF2

Genes: HMGCS1, MVD, GGPS1, FDPS, CYP27A1, DHCR24, AACS, HMGCL, ACAT2, HMGCR, TM7SF2, NSDHL, HSD17B4, MSMO1, DHCR7, EBP, IDI1, LSS, SC5D, MVK, PMVK, SOAT1, SQLE, FDFT1, CYP51A1, LIPA

Subsystem: Cholesterol metabolism